One subsystem of Gut microbiome atlas model msp_0103, a genome-scale metabolic model of [Clostridium] innocuum (metagenomic species pangenome msp_0103): 18 reactions.
The model file names no subsystems; reactions are grouped by the subsystem or pathway that their identifiers have in BiGG, VMH, KEGG or MetaCyc, so a group may be only a fragment of its pathway.

- ATP + L-Aspartate + H+ ⇌ ADP + 4-Phospho-L-aspartate in the cytosol. ATP:L-aspartate 4-phosphotransferase (EC 2.7.2.4), no gene assigned.
- NADP + Phosphate + L-Aspartate4-semialdehyde ⇌ NADPH + 4-Phospho-L-aspartate in the cytosol. L-Aspartate-4-semialdehyde:NADP+ oxidoreductase (phosphorylating) (EC 1.2.1.11), no gene assigned.
- H2O + O2 + Sarcosine → H2O2 + Glycine + Formaldehyde in the cytosol. Sarcosine:oxygen oxidoreductase (demethylating) (EC 1.5.3.1), no gene assigned.
- Glycine + Acetaldehyde → L-Threonine in the cytosol. L-Threonine acetaldehyde-lyase (EC 4.1.2.5), no gene assigned.
- L-Threonine → NH3 + 2-Oxobutyrate in the cytosol. L-threonine ammonia-lyase (EC 4.3.1.19), no gene assigned.
- H2O + Glycine + 5-10-Methylenetetrahydrofolate ⇌ L-Serine + Tetrahydrofolate in the cytosol. 5,10-Methylenetetrahydrofolate:glycine hydroxymethyltransferase (EC 2.1.2.1), no gene assigned.
- L-Serine → NH3 + Pyruvate in the cytosol. L-serine ammonia-lyase (EC 4.2.1.13, 4.3.1.15, 4.3.1.17, 4.3.1.19), no gene assigned.
- L-Serine + Indoleglycerol phosphate → H2O + L-Tryptophan + Glyceraldehyde3-phosphate in the cytosol. L-Serine hydro-lyase (adding indoleglycerol-phosphate) (EC 4.2.1.20), no gene assigned.
- NADH + H+ + Hydroxypyruvate → NAD + Glycerate in the cytosol. D-Glycerate:NADP+ 2-oxidoreductase (EC 1.1.1.26, 1.1.1.29, 1.1.1.81), no gene assigned.
- NADPH + H+ + Hydroxypyruvate → NADP + Glycerate in the cytosol. D-Glycerate:NADP+ 2-oxidoreductase (EC 1.1.1.79, 1.1.1.81), no gene assigned.
- ATP + L-Homoserine → ADP + O-Phospho-L-homoserine in the cytosol. ATP:L-homoserine O-phosphotransferase (EC 2.7.1.39), no gene assigned.
- H2O + O-Phospho-L-homoserine → Phosphate + H+ + L-Threonine in the cytosol. O-Phospho-L-homoserine phospho-lyase (adding water) (EC 4.2.3.1, 4.2.99.2), no gene assigned.
- H2O + O2 + Aminoacetone → NH3 + H2O2 + 2-Oxopropanal in the cytosol. Aminoacetone:oxygen oxidoreductase(deaminating)(flavin-containing) (EC 1.4.3.4, 1.4.3.6, 1.4.3.21), no gene assigned.
- L-Allothreonine → Glycine + Acetaldehyde in the cytosol. L-Allothreonine acetaldehyde-lyase (EC 4.1.2.5), no gene assigned.
- NAD + Dihydrolipolprotein ⇌ NADH + H+ + Lipoylprotein in the cytosol. dihydrolipoylprotein:NAD+ oxidoreductase (EC 1.8.1.4), no gene assigned.
- NADH + H+ + 3-Phosphonooxypyruvate → NAD + 3-Phosphoglycerate in the cytosol. 3-Phospho-D-glycerate:NAD+ 2-oxidoreductase (EC 1.1.1.95), no gene assigned.
- 2-Oxoglutarate + phosphoserine ⇌ L-Glutamate + 3-Phosphonooxypyruvate in the cytosol. 3-Phosphoserine:2-oxoglutarate aminotransferase (EC 2.6.1.52), no gene assigned.
- L-Glutamate + L-Aspartate4-semialdehyde ⇌ 2-Oxoglutarate + L-2,4-Diaminobutyrate in the cytosol. L-2,4-diaminobutyrate:2-oxoglutarate 4-aminotransferase (EC 2.6.1.76), no gene assigned.

Subsystem: Glycine, serine and threonine metabolism